D-glucose exchange in an organism or community that the file does not name
Subsystem of iAK692_autotrophy.xml (MEWorkbench/biocomponents), a genome-scale metabolic model of an organism or community that the file does not name. It holds 4 reactions.

1. LGLUCtex
   alpha-D-glucose [extra_organism] ⇌ alpha-D-glucose [cytosol]

2. DGLUCtex
   beta-D-glucose [cytosol] ⇌ beta-D-glucose [extra_organism] Closed in the default model.

Boundary reactions, extra_organism2, closed by default: alpha-D-glucose.

Boundary reactions, extra_organism, closed by default: beta-D-glucose.